One subsystem of Path2Models BMID000000142084, a genome-scale metabolic model of Burkholderia sp. KJ006: 6 reactions and 15 genes.
The model assigns no subsystems; reactions are grouped by the KEGG pathway of their KEGG reaction, so a group may be only a fragment of its pathway. Arrows are two-way because the pipeline did not curate directions.

1. L-Alanine:NAD+ oxidoreductase (deaminating), EC 1.4.1.1
   H2O + L-alanine zwitterion + NAD(+) <=> H(+) + NADH(2-) + NH4(+) + pyruvate  (intracellular)
   Genes: MYA_4432 or MYA_1648

2. L-glutamate:NAD+ oxidoreductase (deaminating), EC 1.4.1.2, 1.4.1.3, 1.4.1.4
   H2O + NAD(+) + L-glutamate <=> H(+) + NADH(2-) + NH4(+) + 2-oxoglutarate  (intracellular)
   Genes: MYA_4783 or MYA_0577 or MYA_0324 or MYA_5113

3. Taurine, 2-oxoglutarate:O2 oxidoreductase (sulfite-forming), EC 1.14.11.17
   CO(2) + ammonioacetaldehyde + succinate(2-) + HSO(3)(-) <=> 2-oxoglutarate + taurine + dioxygen  (intracellular)
   Genes: MYA_4245

4. (5-L-glutamyl)-peptide:taurine 5-glutamyltransferase, EC 2.3.2.2
   taurine + (5-L-Glutamyl)-peptide <=> a peptide + 5-Glutamyl-taurine  (intracellular)
   Genes: MYA_2436 or MYA_2640 or MYA_4474 or MYA_4733 or MYA_4857

5. acetyl-CoA:phosphate acetyltransferase, EC 2.3.1.8
   CoA + acetyl phosphate(2-) <=> acetyl-CoA(4-) + phosphate  (intracellular)
   Genes: MYA_4979

6. ATP:acetate phosphotransferase, EC 2.7.2.1, 2.7.2.15
   acetyl phosphate(2-) + ADP <=> acetate + ATP  (intracellular)
   Genes: MYA_4978 or MYA_5691

Subsystem: Taurine and hypotaurine metabolism